Transport, periplasmatic in Escherichia coli P0299438 5 (part 6 of 6)
Subsystem of AGORA2 Escherichia coli P0299438 5, a genome-scale metabolic model of Escherichia coli P0299438 5, version 2.01. It holds 1145 reactions.

- SCH 488128 [extracellular space] ⇌ SCH 488128 [periplasm]. SCH 488128 diffusion extracellular to periplasm, no gene assigned.
- H+ [periplasm] + SCH 488128 [periplasm] → H+ [cytosol] + SCH 488128 [cytosol]. Glucuronate transport in via proton symport SCH 488128, periplasmatic, no gene assigned.
- SCH 57871 Glucuronide [extracellular space] ⇌ SCH 57871 Glucuronide [periplasm]. SCH 57871 Glucuronide diffusion extracellular to periplasm, no gene assigned.
- H+ [periplasm] + SCH 57871 Glucuronide [periplasm] → H+ [cytosol] + SCH 57871 Glucuronide [cytosol]. Glucuronate transport in via proton symport SCH 57871 Glucuronide, periplasmatic, no gene assigned.
- SCH 57871 [cytosol] → SCH 57871 [periplasm]. beta-glucuronidase reaction product export SCH 57871, periplasmatic, no gene assigned.
- SCH 57871 [extracellular space] ⇌ SCH 57871 [periplasm]. SCH 57871 diffusion extracellular to periplasm, no gene assigned.
- selenite [extracellular space] ⇌ selenite [periplasm]. selenite diffusion extracellular to periplasm, no gene assigned.
- selenate [extracellular space] ⇌ selenate [periplasm]. selenate diffusion extracellular to periplasm, no gene assigned.
- D-serine [extracellular space] ⇌ D-serine [periplasm]. D-serine diffusion extracellular to periplasm, no gene assigned.
- H+ [periplasm] + D-serine [periplasm] ⇌ H+ [cytosol] + D-serine [cytosol]. d_Serine transport via proton symport, periplasmatic, no gene assigned.
- L-serine [extracellular space] ⇌ L-serine [periplasm]. L-serine diffusion extracellular to periplasm, no gene assigned.
- H+ [periplasm] + L-serine [periplasm] → H+ [cytosol] + L-serine [cytosol]. Major Facilitator (Mfs) Tcdb:2.A.18.8.1, periplasmatic, no gene assigned.
- L-serine [periplasm] ⇌ L-serine [cytosol]. Major Facilitator (Mfs) Tcdb:2.A.1.44.1, periplasmatic, no gene assigned.
- Nw 1689 Acyl Glucuronide [extracellular space] ⇌ Nw 1689 Acyl Glucuronide [periplasm]. Nw 1689 Acyl Glucuronide diffusion extracellular to periplasm, no gene assigned.
- H+ [periplasm] + Nw 1689 Acyl Glucuronide [periplasm] → H+ [cytosol] + Nw 1689 Acyl Glucuronide [cytosol]. Glucuronate transport in via proton symport Nw 1689 Acyl Glucuronide, periplasmatic, no gene assigned.
- Nw 1689 (N-Dealkylated Safinamide) [cytosol] → Nw 1689 (N-Dealkylated Safinamide) [periplasm]. beta-glucuronidase reaction product export Nw 1689 (N-Dealkylated Safinamide), periplasmatic, no gene assigned.
- Nw 1689 (N-Dealkylated Safinamide) [extracellular space] ⇌ Nw 1689 (N-Dealkylated Safinamide) [periplasm]. Nw 1689 (N-Dealkylated Safinamide) diffusion extracellular to periplasm, no gene assigned.
- Sulfathiazole Glucuronide [extracellular space] ⇌ Sulfathiazole Glucuronide [periplasm]. Sulfathiazole Glucuronide diffusion extracellular to periplasm, no gene assigned.
- H+ [periplasm] + Sulfathiazole Glucuronide [periplasm] → H+ [cytosol] + Sulfathiazole Glucuronide [cytosol]. Glucuronate transport in via proton symport Sulfathiazole Glucuronide, periplasmatic, no gene assigned.
- Sulfathiazole [cytosol] → Sulfathiazole [periplasm]. beta-glucuronidase reaction product export Sulfathiazole, periplasmatic, no gene assigned.
- Sulfathiazole [extracellular space] ⇌ Sulfathiazole [periplasm]. Sulfathiazole diffusion extracellular to periplasm, no gene assigned.
- Siroheme [extracellular space] ⇌ Siroheme [periplasm]. Siroheme diffusion extracellular to periplasm, no gene assigned.
- ATP [cytosol] + H2O [cytosol] + Siroheme [periplasm] → ADP [cytosol] + H+ [cytosol] + phosphate [cytosol] + Siroheme [cytosol]. Siroheme transport via ABC system, periplasmatic, no gene assigned.
- simvastatin-acyl-glucuronide [extracellular space] ⇌ simvastatin-acyl-glucuronide [periplasm]. simvastatin-acyl-glucuronide diffusion extracellular to periplasm, no gene assigned.
- H+ [periplasm] + simvastatin-acyl-glucuronide [periplasm] → H+ [cytosol] + simvastatin-acyl-glucuronide [cytosol]. Glucuronate transport in via proton symport simvastatin-acyl-glucuronide, periplasmatic, no gene assigned.
- 2-Sulfamoylacetylphenol Glucuronide [extracellular space] ⇌ 2-Sulfamoylacetylphenol Glucuronide [periplasm]. 2-Sulfamoylacetylphenol Glucuronide diffusion extracellular to periplasm, no gene assigned.
- H+ [periplasm] + 2-Sulfamoylacetylphenol Glucuronide [periplasm] → H+ [cytosol] + 2-Sulfamoylacetylphenol Glucuronide [cytosol]. Glucuronate transport in via proton symport 2-Sulfamoylacetylphenol Glucuronide, periplasmatic, no gene assigned.
- 2-Sulfamoylacetylphenol [cytosol] → 2-Sulfamoylacetylphenol [periplasm]. beta-glucuronidase reaction product export 2-Sulfamoylacetylphenol, periplasmatic, no gene assigned.
- 2-Sulfamoylacetylphenol [extracellular space] ⇌ 2-Sulfamoylacetylphenol [periplasm]. 2-Sulfamoylacetylphenol diffusion extracellular to periplasm, no gene assigned.
- simvastatin dihydroxy acid form [cytosol] → simvastatin dihydroxy acid form [periplasm]. beta-glucuronidase reaction product export simvastatin dihydroxy acid form, periplasmatic, no gene assigned.
- simvastatin dihydroxy acid form [extracellular space] ⇌ simvastatin dihydroxy acid form [periplasm]. simvastatin dihydroxy acid form diffusion extracellular to periplasm, no gene assigned.
- SN38 glucuronide [extracellular space] ⇌ SN38 glucuronide [periplasm]. SN38 glucuronide diffusion extracellular to periplasm, no gene assigned.
- H+ [periplasm] + SN38 glucuronide [periplasm] → H+ [cytosol] + SN38 glucuronide [cytosol]. Glucuronate transport in via proton symport SN38 glucuronide, periplasmatic, no gene assigned.
- SN-38 [cytosol] → SN-38 [periplasm]. beta-glucuronidase reaction product export SN-38 (active metabolite of irinotecan), periplasmatic, no gene assigned.
- SN-38 [extracellular space] ⇌ SN-38 [periplasm]. SN-38 diffusion extracellular to periplasm, no gene assigned.
- sulfate [extracellular space] ⇌ sulfate [periplasm]. sulfate diffusion extracellular to periplasm, no gene assigned.
- H+ [periplasm] + sulfate [periplasm] ⇌ H+ [cytosol] + sulfate [cytosol]. sulfate transport in via proton symport, periplasmatic, no gene assigned.
- ATP [cytosol] + H2O [cytosol] + sulfate [periplasm] → ADP [cytosol] + H+ [cytosol] + phosphate [cytosol] + sulfate [cytosol]. sulfate transport via ABC system, periplasmatic (EC 3.6.3.25), no gene assigned.
- Spermidine [extracellular space] ⇌ Spermidine [periplasm]. Spermidine diffusion extracellular to periplasm, no gene assigned.
- ATP [cytosol] + H2O [cytosol] + Spermidine [periplasm] → ADP [cytosol] + H+ [cytosol] + phosphate [cytosol] + Spermidine [cytosol]. spermidine transport via ABC system, periplasmatic (EC 3.6.3.31), no gene assigned.
- Sulfinpyrazone Glucuronide [extracellular space] ⇌ Sulfinpyrazone Glucuronide [periplasm]. Sulfinpyrazone Glucuronide diffusion extracellular to periplasm, no gene assigned.
- H+ [periplasm] + Sulfinpyrazone Glucuronide [periplasm] → H+ [cytosol] + Sulfinpyrazone Glucuronide [cytosol]. Glucuronate transport in via proton symport Sulfinpyrazone Glucuronide, periplasmatic, no gene assigned.
- Sulfinpyrazone Sulfone Glucuronide [extracellular space] ⇌ Sulfinpyrazone Sulfone Glucuronide [periplasm]. Sulfinpyrazone Sulfone Glucuronide diffusion extracellular to periplasm, no gene assigned.
- H+ [periplasm] + Sulfinpyrazone Sulfone Glucuronide [periplasm] → H+ [cytosol] + Sulfinpyrazone Sulfone Glucuronide [cytosol]. Glucuronate transport in via proton symport Sulfinpyrazone Sulfone Glucuronide, periplasmatic, no gene assigned.
- Sulfinpyrazone Sulfone [cytosol] → Sulfinpyrazone Sulfone [periplasm]. beta-glucuronidase reaction product export Sulfinpyrazone Sulfone, periplasmatic, no gene assigned.
- Sulfinpyrazone Sulfone [extracellular space] ⇌ Sulfinpyrazone Sulfone [periplasm]. Sulfinpyrazone Sulfone diffusion extracellular to periplasm, no gene assigned.
- Sulfinpyrazone [cytosol] → Sulfinpyrazone [periplasm]. beta-glucuronidase reaction product export Sulfinpyrazone, periplasmatic, no gene assigned.
- Sulfinpyrazone [extracellular space] ⇌ Sulfinpyrazone [periplasm]. Sulfinpyrazone diffusion extracellular to periplasm, no gene assigned.
- Sitagliptin M3 (Ether Glucuronide Conjugate Of A Hydroxylated Derivative) [extracellular space] ⇌ Sitagliptin M3 (Ether Glucuronide Conjugate Of A Hydroxylated Derivative) [periplasm]. Sitagliptin M3 (Ether Glucuronide Conjugate Of A Hydroxylated Derivative) diffusion extracellular to periplasm, no gene assigned.
- H+ [periplasm] + Sitagliptin M3 (Ether Glucuronide Conjugate Of A Hydroxylated Derivative) [periplasm] → H+ [cytosol] + Sitagliptin M3 (Ether Glucuronide Conjugate Of A Hydroxylated Derivative) [cytosol]. Glucuronate transport in via proton symport Sitagliptin M3 (Ether Glucuronide Conjugate Of A Hydroxylated Derivative), periplasm... <Preview truncated at 128 characters>, no gene assigned.
- Sitagliptin M4 (N-Carbomyl Glucuronide Conjugate) [extracellular space] ⇌ Sitagliptin M4 (N-Carbomyl Glucuronide Conjugate) [periplasm]. Sitagliptin M4 (N-Carbomyl Glucuronide Conjugate) diffusion extracellular to periplasm, no gene assigned.
- H+ [periplasm] + Sitagliptin M4 (N-Carbomyl Glucuronide Conjugate) [periplasm] → H+ [cytosol] + Sitagliptin M4 (N-Carbomyl Glucuronide Conjugate) [cytosol]. Glucuronate transport in via proton symport Sitagliptin M4 (N-Carbomyl Glucuronide Conjugate), periplasmatic, no gene assigned.
- Sitagliptin [cytosol] → Sitagliptin [periplasm]. beta-glucuronidase reaction product export Sitagliptin, periplasmatic, no gene assigned.
- Sitagliptin [extracellular space] ⇌ Sitagliptin [periplasm]. Sitagliptin diffusion extracellular to periplasm, no gene assigned.
- Sucrose [extracellular space] ⇌ Sucrose [periplasm]. Sucrose diffusion extracellular to periplasm, no gene assigned.
- Phosphoenolpyruvate [cytosol] + Sucrose [periplasm] → Pyruvate [cytosol] + Sucrose 6-phosphate [cytosol]. sucrose transport via PEP:Pyr PTS, periplasmatic, no gene assigned.
- sulfoacetate [extracellular space] ⇌ sulfoacetate [periplasm]. sulfoacetate diffusion extracellular to periplasm, no gene assigned.
- ATP [cytosol] + H2O [cytosol] + sulfoacetate [periplasm] → ADP [cytosol] + H+ [cytosol] + phosphate [cytosol] + sulfoacetate [cytosol]. sulfoacetate transport via ABC system, periplasmatic, no gene assigned.
- S-4-Hydroxywarfarin Glucuronate [extracellular space] ⇌ S-4-Hydroxywarfarin Glucuronate [periplasm]. S-4-Hydroxywarfarin Glucuronate diffusion extracellular to periplasm, no gene assigned.
- S-4-Hydroxywarfarin Glucuronate [periplasm] + H+ [periplasm] → S-4-Hydroxywarfarin Glucuronate [cytosol] + H+ [cytosol]. Glucuronate transport in via proton symport S-4-Hydroxywarfarin Glucuronate, periplasmatic, no gene assigned.
- S-4-Hydroxywarfarin [cytosol] → S-4-Hydroxywarfarin [periplasm]. beta-glucuronidase reaction product export S-4-Hydroxywarfarin, periplasmatic, no gene assigned.
- S-4-Hydroxywarfarin [extracellular space] ⇌ S-4-Hydroxywarfarin [periplasm]. S-4-Hydroxywarfarin diffusion extracellular to periplasm, no gene assigned.
- S-6-Hydroxywarfarin Glucuronate [extracellular space] ⇌ S-6-Hydroxywarfarin Glucuronate [periplasm]. S-6-Hydroxywarfarin Glucuronate diffusion extracellular to periplasm, no gene assigned.
- S-6-Hydroxywarfarin Glucuronate [periplasm] + H+ [periplasm] → S-6-Hydroxywarfarin Glucuronate [cytosol] + H+ [cytosol]. Glucuronate transport in via proton symport S-6-Hydroxywarfarin Glucuronate, periplasmatic, no gene assigned.
- S-6-Hydroxywarfarin [cytosol] → S-6-Hydroxywarfarin [periplasm]. beta-glucuronidase reaction product export S-6-Hydroxywarfarin, periplasmatic, no gene assigned.
- S-6-Hydroxywarfarin [extracellular space] ⇌ S-6-Hydroxywarfarin [periplasm]. S-6-Hydroxywarfarin diffusion extracellular to periplasm, no gene assigned.
- D-Tagaturonate [extracellular space] ⇌ D-Tagaturonate [periplasm]. D-Tagaturonate diffusion extracellular to periplasm, no gene assigned.
- ATP [cytosol] + H2O [cytosol] + D-Tagaturonate [periplasm] → ADP [cytosol] + H+ [cytosol] + phosphate [cytosol] + D-Tagaturonate [cytosol]. D-Tagaturonate transport via ABC system, periplasmatic, no gene assigned.
- N-(2-Methyl-3-Chlorophenyl)-Anthranilic Acid [extracellular space] ⇌ N-(2-Methyl-3-Chlorophenyl)-Anthranilic Acid [periplasm]. N-(2-Methyl-3-Chlorophenyl)-Anthranilic Acid diffusion extracellular to periplasm, no gene assigned.
- H+ [periplasm] + N-(2-Methyl-3-Chlorophenyl)-Anthranilic Acid [periplasm] → H+ [cytosol] + N-(2-Methyl-3-Chlorophenyl)-Anthranilic Acid [cytosol]. Glucuronate transport in via proton symport N-(2-Methyl-3-Chlorophenyl)-Anthranilic Acid, periplasmatic, no gene assigned.
- Taurine [extracellular space] ⇌ Taurine [periplasm]. Taurine diffusion extracellular to periplasm, no gene assigned.
- ATP [cytosol] + H2O [cytosol] + Taurine [periplasm] → ADP [cytosol] + H+ [cytosol] + phosphate [cytosol] + Taurine [cytosol]. taurine transport via ABC system, periplasmatic (EC 3.6.3.36), no gene assigned.
- Troglitazone Glucuronide [extracellular space] ⇌ Troglitazone Glucuronide [periplasm]. Troglitazone Glucuronide diffusion extracellular to periplasm, no gene assigned.
- H+ [periplasm] + Troglitazone Glucuronide [periplasm] → H+ [cytosol] + Troglitazone Glucuronide [cytosol]. Glucuronate transport in via proton symport Troglitazone Glucuronide, periplasmatic, no gene assigned.
- Troglitazone [cytosol] → Troglitazone [periplasm]. beta-glucuronidase reaction product export Troglitazone, periplasmatic, no gene assigned.
- Troglitazone [extracellular space] ⇌ Troglitazone [periplasm]. Troglitazone diffusion extracellular to periplasm, no gene assigned.
- 5,6,7,8-Tetrahydrofolate [cytosol] → 5,6,7,8-Tetrahydrofolate [periplasm]. Tetrahydrofolate secretion, periplasmatic, no gene assigned.
- 5,6,7,8-Tetrahydrofolate [extracellular space] ⇌ 5,6,7,8-Tetrahydrofolate [periplasm]. 5,6,7,8-Tetrahydrofolate diffusion extracellular to periplasm, no gene assigned.
- Thiamin [extracellular space] ⇌ Thiamin [periplasm]. Thiamin diffusion extracellular to periplasm, no gene assigned.
- ATP [cytosol] + H2O [cytosol] + Thiamin [periplasm] → ADP [cytosol] + H+ [cytosol] + phosphate [cytosol] + Thiamin [cytosol]. thiamine transport via ABC system, periplasmatic, no gene assigned.
- Thiamin [cytosol] → Thiamin [periplasm]. Thiamine export via diffusion, periplasmatic, no gene assigned.
- L-threonine [extracellular space] ⇌ L-threonine [periplasm]. L-threonine diffusion extracellular to periplasm, no gene assigned.
- H+ [periplasm] + L-threonine [periplasm] ⇌ H+ [cytosol] + L-threonine [cytosol]. L-threonine reversible transport via proton symport, periplasmatic, no gene assigned.
- thiomethyl-sulphoxide-conjugate-acetaminophen [cytosol] → thiomethyl-sulphoxide-conjugate-acetaminophen [periplasm]. beta-glucuronidase reaction product export thiomethyl-sulphoxide-conjugate-acetaminophen, periplasmatic, no gene assigned.
- thiomethyl-sulphoxide-conjugate-acetaminophen [extracellular space] ⇌ thiomethyl-sulphoxide-conjugate-acetaminophen [periplasm]. thiomethyl-sulphoxide-conjugate-acetaminophen diffusion extracellular to periplasm, no gene assigned.
- Thymidine [extracellular space] ⇌ Thymidine [periplasm]. Thymidine diffusion extracellular to periplasm, no gene assigned.
- H+ [periplasm] + Thymidine [periplasm] ⇌ H+ [cytosol] + Thymidine [cytosol]. Thymidine Transport in via Proton Symport Reversible, periplasmatic, no gene assigned.
- Sodium [periplasm] + Thymidine [periplasm] → Sodium [cytosol] + Thymidine [cytosol]. Thymidine Transport in via Sodium Symport, periplasmatic, no gene assigned.
- Tolfenamic Acid 1A [cytosol] → Tolfenamic Acid 1A [periplasm]. beta-glucuronidase reaction product export Tolfenamic Acid 1A, periplasmatic, no gene assigned.
- Tolfenamic Acid 1A [extracellular space] ⇌ Tolfenamic Acid 1A [periplasm]. Tolfenamic Acid 1A diffusion extracellular to periplasm, no gene assigned.
- Tolfenamic Acid 1B [cytosol] → Tolfenamic Acid 1B [periplasm]. beta-glucuronidase reaction product export Tolfenamic Acid 1B, periplasmatic, no gene assigned.
- Tolfenamic Acid 1B [extracellular space] ⇌ Tolfenamic Acid 1B [periplasm]. Tolfenamic Acid 1B diffusion extracellular to periplasm, no gene assigned.
- Tolfenamic Acid 1X [cytosol] → Tolfenamic Acid 1X [periplasm]. beta-glucuronidase reaction product export Tolfenamic Acid 1X, periplasmatic, no gene assigned.
- Tolfenamic Acid 1X [extracellular space] ⇌ Tolfenamic Acid 1X [periplasm]. Tolfenamic Acid 1X diffusion extracellular to periplasm, no gene assigned.
- Tolfenamic Acid 2A [cytosol] → Tolfenamic Acid 2A [periplasm]. beta-glucuronidase reaction product export Tolfenamic Acid 2A, periplasmatic, no gene assigned.
- Tolfenamic Acid 2A [extracellular space] ⇌ Tolfenamic Acid 2A [periplasm]. Tolfenamic Acid 2A diffusion extracellular to periplasm, no gene assigned.
- Tolfenamic Acid 2 [cytosol] → Tolfenamic Acid 2 [periplasm]. beta-glucuronidase reaction product export Tolfenamic Acid 2, periplasmatic, no gene assigned.
- Tolfenamic Acid 2 [extracellular space] ⇌ Tolfenamic Acid 2 [periplasm]. Tolfenamic Acid 2 diffusion extracellular to periplasm, no gene assigned.
- Tolfenamic Acid 3 [cytosol] → Tolfenamic Acid 3 [periplasm]. beta-glucuronidase reaction product export Tolfenamic Acid 3, periplasmatic, no gene assigned.
- Tolfenamic Acid 3 [extracellular space] ⇌ Tolfenamic Acid 3 [periplasm]. Tolfenamic Acid 3 diffusion extracellular to periplasm, no gene assigned.
- Tolfenamic Acid 4 [cytosol] → Tolfenamic Acid 4 [periplasm]. beta-glucuronidase reaction product export Tolfenamic Acid 4, periplasmatic, no gene assigned.
- Tolfenamic Acid 4 [extracellular space] ⇌ Tolfenamic Acid 4 [periplasm]. Tolfenamic Acid 4 diffusion extracellular to periplasm, no gene assigned.
- N-(2-Hydroxymethyl-3-Chlorophenyl)-Anthranilic Acid [extracellular space] ⇌ N-(2-Hydroxymethyl-3-Chlorophenyl)-Anthranilic Acid [periplasm]. N-(2-Hydroxymethyl-3-Chlorophenyl)-Anthranilic Acid  diffusion extracellular to periplasm, no gene assigned.
- H+ [periplasm] + N-(2-Hydroxymethyl-3-Chlorophenyl)-Anthranilic Acid [periplasm] → H+ [cytosol] + N-(2-Hydroxymethyl-3-Chlorophenyl)-Anthranilic Acid [cytosol]. Glucuronate transport in via proton symport N-(2-Hydroxymethyl-3-Chlorophenyl)-Anthranilic Acid, periplasmatic, no gene assigned.
- N-(2-Hydroxymethyl-3-Chloro-4-Hydroxyphenyl)-Anthranilic Acid [extracellular space] ⇌ N-(2-Hydroxymethyl-3-Chloro-4-Hydroxyphenyl)-Anthranilic Acid [periplasm]. N-(2-Hydroxymethyl-3-Chloro-4-Hydroxyphenyl)-Anthranilic Acid  diffusion extracellular to periplasm, no gene assigned.
- H+ [periplasm] + N-(2-Hydroxymethyl-3-Chloro-4-Hydroxyphenyl)-Anthranilic Acid [periplasm] → H+ [cytosol] + N-(2-Hydroxymethyl-3-Chloro-4-Hydroxyphenyl)-Anthranilic Acid [cytosol]. Glucuronate transport in via proton symport N-(2-Hydroxymethyl-3-Chloro-4-Hydroxyphenyl)-Anthranilic Acid, periplasmatic, no gene assigned.
- N-(2-Formyl-3-Chlorophenyl) Anthranilic Acid [extracellular space] ⇌ N-(2-Formyl-3-Chlorophenyl) Anthranilic Acid [periplasm]. N-(2-Formyl-3-Chlorophenyl) Anthranilic Acid  diffusion extracellular to periplasm, no gene assigned.
- H+ [periplasm] + N-(2-Formyl-3-Chlorophenyl) Anthranilic Acid [periplasm] → H+ [cytosol] + N-(2-Formyl-3-Chlorophenyl) Anthranilic Acid [cytosol]. Glucuronate transport in via proton symport N-(2-Formyl-3-Chlorophenyl) Anthranilic Acid, periplasmatic, no gene assigned.
- Tolfenamic Acid M4A [extracellular space] ⇌ Tolfenamic Acid M4A [periplasm]. Tolfenamic Acid M4A diffusion extracellular to periplasm, no gene assigned.
- H+ [periplasm] + Tolfenamic Acid M4A [periplasm] → H+ [cytosol] + Tolfenamic Acid M4A [cytosol]. Glucuronate transport in via proton symport Tolfenamic Acid M4A, periplasmatic, no gene assigned.
- N-(2-Methyl-3- Chloro-4-Hydroxyphenyl)-Anthranilic Acid [extracellular space] ⇌ N-(2-Methyl-3- Chloro-4-Hydroxyphenyl)-Anthranilic Acid [periplasm]. N-(2-Methyl-3- Chloro-4-Hydroxyphenyl)-Anthranilic Acid  diffusion extracellular to periplasm, no gene assigned.
- H+ [periplasm] + N-(2-Methyl-3- Chloro-4-Hydroxyphenyl)-Anthranilic Acid [periplasm] → H+ [cytosol] + N-(2-Methyl-3- Chloro-4-Hydroxyphenyl)-Anthranilic Acid [cytosol]. Glucuronate transport in via proton symport N-(2-Methyl-3- Chloro-4-Hydroxyphenyl)-Anthranilic Acid, periplasmatic, no gene assigned.
- Tolfenamic Acid M5A [extracellular space] ⇌ Tolfenamic Acid M5A [periplasm]. Tolfenamic Acid M5A diffusion extracellular to periplasm, no gene assigned.
- H+ [periplasm] + Tolfenamic Acid M5A [periplasm] → H+ [cytosol] + Tolfenamic Acid M5A [cytosol]. Glucuronate transport in via proton symport Tolfenamic Acid M5A, periplasmatic, no gene assigned.
- Tolfenamic Acid M5B [extracellular space] ⇌ Tolfenamic Acid M5B [periplasm]. Tolfenamic Acid M5B diffusion extracellular to periplasm, no gene assigned.
- H+ [periplasm] + Tolfenamic Acid M5B [periplasm] → H+ [cytosol] + Tolfenamic Acid M5B [cytosol]. Glucuronate transport in via proton symport Tolfenamic Acid M5B, periplasmatic, no gene assigned.
- N-(2-Methyl-3-Chloro-5-Hydroxyphenyl)-Anthranilic Acid [extracellular space] ⇌ N-(2-Methyl-3-Chloro-5-Hydroxyphenyl)-Anthranilic Acid [periplasm]. N-(2-Methyl-3-Chloro-5-Hydroxyphenyl)-Anthranilic Acid  diffusion extracellular to periplasm, no gene assigned.
- H+ [periplasm] + N-(2-Methyl-3-Chloro-5-Hydroxyphenyl)-Anthranilic Acid [periplasm] → H+ [cytosol] + N-(2-Methyl-3-Chloro-5-Hydroxyphenyl)-Anthranilic Acid [cytosol]. Glucuronate transport in via proton symport N-(2-Methyl-3-Chloro-5-Hydroxyphenyl)-Anthranilic Acid, periplasmatic, no gene assigned.
- N-(2-Methyl-3-Chloro-5-Hydroxyphenyl)-Anthranilic Acid [cytosol] → N-(2-Methyl-3-Chloro-5-Hydroxyphenyl)-Anthranilic Acid [periplasm]. beta-glucuronidase reaction product export N-(2-Methyl-3-Chloro-5-Hydroxyphenyl)-Anthranilic Acid, periplasmatic, no gene assigned.
- N-(2-Carboxy-3-Chlorophenyl)-Anthranilic Acid [extracellular space] ⇌ N-(2-Carboxy-3-Chlorophenyl)-Anthranilic Acid [periplasm]. N-(2-Carboxy-3-Chlorophenyl)-Anthranilic Acid  diffusion extracellular to periplasm, no gene assigned.
- H+ [periplasm] + N-(2-Carboxy-3-Chlorophenyl)-Anthranilic Acid [periplasm] → H+ [cytosol] + N-(2-Carboxy-3-Chlorophenyl)-Anthranilic Acid [cytosol]. Glucuronate transport in via proton symport N-(2-Carboxy-3-Chlorophenyl)-Anthranilic Acid, periplasmatic, no gene assigned.
- N-(2-Methyl-3-Chloro-4-Metoxyphenyl)-Anthranilic Acid [extracellular space] ⇌ N-(2-Methyl-3-Chloro-4-Metoxyphenyl)-Anthranilic Acid [periplasm]. N-(2-Methyl-3-Chloro-4-Metoxyphenyl)-Anthranilic Acid  diffusion extracellular to periplasm, no gene assigned.
- H+ [periplasm] + N-(2-Methyl-3-Chloro-4-Metoxyphenyl)-Anthranilic Acid [periplasm] → H+ [cytosol] + N-(2-Methyl-3-Chloro-4-Metoxyphenyl)-Anthranilic Acid [cytosol]. Glucuronate transport in via proton symport N-(2-Methyl-3-Chloro-4-Metoxyphenyl)-Anthranilic Acid, periplasmatic, no gene assigned.
- Tolfenamic Acid [cytosol] → Tolfenamic Acid [periplasm]. beta-glucuronidase reaction product export Tolfenamic Acid, periplasmatic, no gene assigned.
- Tolfenamic Acid [extracellular space] ⇌ Tolfenamic Acid [periplasm]. Tolfenamic Acid diffusion extracellular to periplasm, no gene assigned.
- Telmisartan Glucuronide [extracellular space] ⇌ Telmisartan Glucuronide [periplasm]. Telmisartan Glucuronide diffusion extracellular to periplasm, no gene assigned.
- H+ [periplasm] + Telmisartan Glucuronide [periplasm] → H+ [cytosol] + Telmisartan Glucuronide [cytosol]. Glucuronate transport in via proton symport Telmisartan Glucuronide, periplasmatic, no gene assigned.
- Telmisartan [cytosol] → Telmisartan [periplasm]. beta-glucuronidase reaction product export Telmisartan, periplasmatic, no gene assigned.
- Telmisartan [extracellular space] ⇌ Telmisartan [periplasm]. Telmisartan diffusion extracellular to periplasm, no gene assigned.
- thiomethyl-conjugate-acetaminophen [cytosol] → thiomethyl-conjugate-acetaminophen [periplasm]. beta-glucuronidase reaction product export thiomethyl-conjugate-acetaminophen, periplasmatic, no gene assigned.
- thiomethyl-conjugate-acetaminophen [extracellular space] ⇌ thiomethyl-conjugate-acetaminophen [periplasm]. thiomethyl-conjugate-acetaminophen diffusion extracellular to periplasm, no gene assigned.
- Trimethylamine N-oxide [extracellular space] ⇌ Trimethylamine N-oxide [periplasm]. Trimethylamine N-oxide diffusion extracellular to periplasm, no gene assigned.
- trimethylamine [extracellular space] ⇌ trimethylamine [periplasm]. trimethylamine diffusion extracellular to periplasm, no gene assigned.
- Tolcapone N-Acetyl Amino Glucuronide [extracellular space] ⇌ Tolcapone N-Acetyl Amino Glucuronide [periplasm]. Tolcapone N-Acetyl Amino Glucuronide diffusion extracellular to periplasm, no gene assigned.
- H+ [periplasm] + Tolcapone N-Acetyl Amino Glucuronide [periplasm] → H+ [cytosol] + Tolcapone N-Acetyl Amino Glucuronide [cytosol]. Glucuronate transport in via proton symport Tolcapone N-Acetyl Amino Glucuronide, periplasmatic, no gene assigned.
- Tolcapone N-Acetyl Amino Metabolite [cytosol] → Tolcapone N-Acetyl Amino Metabolite [periplasm]. beta-glucuronidase reaction product export Tolcapone N-Acetyl Amino Metabolite, periplasmatic, no gene assigned.
- Tolcapone N-Acetyl Amino Metabolite [extracellular space] ⇌ Tolcapone N-Acetyl Amino Metabolite [periplasm]. Tolcapone N-Acetyl Amino Metabolite diffusion extracellular to periplasm, no gene assigned.
- Tolcapone Amine Glucuronide [extracellular space] ⇌ Tolcapone Amine Glucuronide [periplasm]. Tolcapone Amine Glucuronide diffusion extracellular to periplasm, no gene assigned.
- H+ [periplasm] + Tolcapone Amine Glucuronide [periplasm] → H+ [cytosol] + Tolcapone Amine Glucuronide [cytosol]. Glucuronate transport in via proton symport Tolcapone Amine Glucuronide, periplasmatic, no gene assigned.
- Tolcapone Amine Derivative [cytosol] → Tolcapone Amine Derivative [periplasm]. beta-glucuronidase reaction product export Tolcapone Amine Derivative, periplasmatic, no gene assigned.
- Tolcapone Amine Derivative [extracellular space] ⇌ Tolcapone Amine Derivative [periplasm]. Tolcapone Amine Derivative diffusion extracellular to periplasm, no gene assigned.
- Tolcapone 3-Beta-D-Glucuronide [extracellular space] ⇌ Tolcapone 3-Beta-D-Glucuronide [periplasm]. Tolcapone 3-Beta-D-Glucuronide diffusion extracellular to periplasm, no gene assigned.
- H+ [periplasm] + Tolcapone 3-Beta-D-Glucuronide [periplasm] → H+ [cytosol] + Tolcapone 3-Beta-D-Glucuronide [cytosol]. Glucuronate transport in via proton symport Tolcapone 3-Beta-D-Glucuronide, periplasmatic, no gene assigned.
- Tolcapone [cytosol] → Tolcapone [periplasm]. beta-glucuronidase reaction product export Tolcapone?Ñ?è, periplasmatic, no gene assigned.
- Tolcapone [extracellular space] ⇌ Tolcapone [periplasm]. Tolcapone?Ñ?è diffusion extracellular to periplasm, no gene assigned.
- Tempol Hydroxylamine [cytosol] → Tempol Hydroxylamine [periplasm]. beta-glucuronidase reaction product export Tempol Hydroxylamine, periplasmatic, no gene assigned.
- Tempol Hydroxylamine [extracellular space] ⇌ Tempol Hydroxylamine [periplasm]. Tempol Hydroxylamine diffusion extracellular to periplasm, no gene assigned.
- Tempol 1-O-Glucuronide And 4-O-Glucoside [extracellular space] ⇌ Tempol 1-O-Glucuronide And 4-O-Glucoside [periplasm]. Tempol 1-O-Glucuronide And 4-O-Glucoside diffusion extracellular to periplasm, no gene assigned.
- H+ [periplasm] + Tempol 1-O-Glucuronide And 4-O-Glucoside [periplasm] → H+ [cytosol] + Tempol 1-O-Glucuronide And 4-O-Glucoside [cytosol]. Glucuronate transport in via proton symport Tempol 1-O-Glucuronide And 4-O-Glucoside, periplasmatic, no gene assigned.
- Tempol 4-O-Glucuronide [extracellular space] ⇌ Tempol 4-O-Glucuronide [periplasm]. Tempol 4-O-Glucuronide diffusion extracellular to periplasm, no gene assigned.
- H+ [periplasm] + Tempol 4-O-Glucuronide [periplasm] → H+ [cytosol] + Tempol 4-O-Glucuronide [cytosol]. Glucuronate transport in via proton symport Tempol 4-O-Glucuronide, periplasmatic, no gene assigned.
- Tempol 4-O-Glucoside [cytosol] → Tempol 4-O-Glucoside [periplasm]. beta-glucuronidase reaction product export Tempol 4-O-Glucoside, periplasmatic, no gene assigned.
- Tempol 4-O-Glucoside [extracellular space] ⇌ Tempol 4-O-Glucoside [periplasm]. Tempol 4-O-Glucoside diffusion extracellular to periplasm, no gene assigned.
- Trehalose [extracellular space] ⇌ Trehalose [periplasm]. Trehalose diffusion extracellular to periplasm, no gene assigned.
- Phosphoenolpyruvate [cytosol] + Trehalose [periplasm] → Pyruvate [cytosol] + alpha,alpha-Trehalose 6-phosphate [cytosol]. trehalose transport via PEP:Pyr PTS, periplasmatic (EC 2.7.1.69), no gene assigned.
- L-tryptophan [extracellular space] ⇌ L-tryptophan [periplasm]. L-tryptophan diffusion extracellular to periplasm, no gene assigned.
- H+ [periplasm] + L-tryptophan [periplasm] ⇌ H+ [cytosol] + L-tryptophan [cytosol]. L-tryptophan reversible transport via proton symport, periplasmatic, no gene assigned.
- thiomethyl-sulphoxide-acetaminophen-glucuronide [extracellular space] ⇌ thiomethyl-sulphoxide-acetaminophen-glucuronide [periplasm]. thiomethyl-sulphoxide-acetaminophen-glucuronide diffusion extracellular to periplasm, no gene assigned.
- H+ [periplasm] + thiomethyl-sulphoxide-acetaminophen-glucuronide [periplasm] → H+ [cytosol] + thiomethyl-sulphoxide-acetaminophen-glucuronide [cytosol]. Glucuronate transport in via proton symport thiomethyl-sulphoxide-acetaminophen-glucuronide, periplasmatic, no gene assigned.
- thiosulfate(2-) [extracellular space] ⇌ thiosulfate(2-) [periplasm]. thiosulfate(2-) diffusion extracellular to periplasm, no gene assigned.
- ATP [cytosol] + H2O [cytosol] + thiosulfate(2-) [periplasm] → ADP [cytosol] + H+ [cytosol] + phosphate [cytosol] + thiosulfate(2-) [cytosol]. thiosulfate transport via ABC system, periplasmatic (EC 3.6.3.25), no gene assigned.
- tetradecanoate (n-C14:0) [extracellular space] ⇌ tetradecanoate (n-C14:0) [periplasm]. tetradecanoate (n-C14:0) diffusion extracellular to periplasm, no gene assigned.
- H+ [periplasm] + tetradecanoate (n-C14:0) [periplasm] → H+ [cytosol] + tetradecanoate (n-C14:0) [cytosol]. Tetradecanoate transport via proton symport, periplasmatic, no gene assigned.
- L-tyrosine [extracellular space] ⇌ L-tyrosine [periplasm]. L-tyrosine diffusion extracellular to periplasm, no gene assigned.
- H+ [periplasm] + L-tyrosine [periplasm] ⇌ H+ [cytosol] + L-tyrosine [cytosol]. L-tyrosine reversible transport via proton symport, periplasmatic, no gene assigned.
- uracil [extracellular space] ⇌ uracil [periplasm]. uracil diffusion extracellular to periplasm, no gene assigned.
- H+ [periplasm] + uracil [periplasm] → H+ [cytosol] + uracil [cytosol]. uracil transport in via proton symport, periplasmatic, no gene assigned.
- Urea [extracellular space] ⇌ Urea [periplasm]. Urea diffusion extracellular to periplasm, no gene assigned.
- Urea [periplasm] ⇌ Urea [cytosol]. Urea Transport via Facilitate Diffusion, periplasmatic, no gene assigned.
- Uridine [extracellular space] ⇌ Uridine [periplasm]. Uridine diffusion extracellular to periplasm, no gene assigned.
- H+ [periplasm] + Uridine [periplasm] ⇌ H+ [cytosol] + Uridine [cytosol]. Uridine Transport in via Proton Symport Reversible, periplasmatic, no gene assigned.
- Sodium [periplasm] + Uridine [periplasm] → Sodium [cytosol] + Uridine [cytosol]. Uridine Transport in via Sodium Symport, periplasmatic, no gene assigned.
- L-valine [extracellular space] ⇌ L-valine [periplasm]. L-valine diffusion extracellular to periplasm, no gene assigned.
- ATP [cytosol] + H2O [cytosol] + L-valine [periplasm] → ADP [cytosol] + H+ [cytosol] + phosphate [cytosol] + L-valine [cytosol]. L-valine transport via ABC system, periplasmatic, no gene assigned.
- H+ [periplasm] + L-valine [periplasm] ⇌ H+ [cytosol] + L-valine [cytosol]. L-valine reversible transport via proton symport, periplasmatic, no gene assigned.
- Xanthine [extracellular space] ⇌ Xanthine [periplasm]. Xanthine diffusion extracellular to periplasm, no gene assigned.
- H+ [periplasm] + Xanthine [periplasm] → H+ [cytosol] + Xanthine [cytosol]. xanthine transport in via proton symport, periplasmatic, no gene assigned.
- aldehydo-D-xylose [extracellular space] ⇌ aldehydo-D-xylose [periplasm]. aldehydo-D-xylose diffusion extracellular to periplasm, no gene assigned.
- ATP [cytosol] + H2O [cytosol] + aldehydo-D-xylose [periplasm] → ADP [cytosol] + H+ [cytosol] + phosphate [cytosol] + aldehydo-D-xylose [cytosol]. D-xylose transport via ABC system, periplasmatic, no gene assigned.
- aldehydo-D-xylose [periplasm] ⇌ aldehydo-D-xylose [cytosol]. D-Xylose Reversible Transport, periplasmatic, no gene assigned.
- Zinc [extracellular space] ⇌ Zinc [periplasm]. Zinc diffusion extracellular to periplasm, no gene assigned.
- ATP [cytosol] + H2O [cytosol] + Zinc [periplasm] → ADP [cytosol] + H+ [cytosol] + phosphate [cytosol] + Zinc [cytosol]. zinc transport via ABC system, periplasmatic (EC 3.6.3.5), no gene assigned.